seed:Isoprenoid Biosynthesis/AcetylCoA and AcetoacetylCoA to IsopentenylPP in Pseudomonas putida KT2440
Subsystem of Pseudomonas putida KT2440 merged with RP_model_1_4 (brsynth/rptools), a genome-scale metabolic model of Pseudomonas putida KT2440. It holds 9 reactions and 8 genes.

1. R1D0E6BA2, EC 2.2.1.7
   H(+) + pyruvate + D-glyceraldehyde 3-phosphate → CO2 + 1-deoxy-D-xylulose 5-phosphate  (cytoplasm)
   Genes: DXS_PSEPK
   Rhea 12605, 12606; KEGG R05636; MetaNetX MNXR97831

2. R44EABFA5, EC 1.1.1.267
   H(+) + NADPH + 1-deoxy-D-xylulose 5-phosphate → 2-C-methyl-D-erythritol 4-phosphate + NADP(+)  (cytoplasm)
   Genes: DXR_PSEPK
   Rhea 13717, 13718; KEGG R05688; MetaNetX MNXR97830

3. RA5E05149, EC 2.7.7.60
   H(+) + 2-C-methyl-D-erythritol 4-phosphate + CTP → diphosphate + 4-CDP-2-C-methyl-D-erythritol  (cytoplasm)
   Genes: ISPD_PSEPK
   Rhea 13429, 13430; KEGG R05633; MetaNetX MNXR96807

4. R6DC5ED65, EC 2.7.1.148
   4-CDP-2-C-methyl-D-erythritol + ATP → H(+) + 4-CDP-2-C-methyl-D-erythritol 2-phosphate + ADP  (cytoplasm)
   Genes: ISPE_PSEPK
   Rhea 18437, 18438; KEGG R05634; MetaNetX MNXR96558

5. R870CDBC7, EC 4.6.1.12
   4-CDP-2-C-methyl-D-erythritol 2-phosphate → 2-C-methyl-D-erythritol 2,4-cyclic diphosphate + CMP  (cytoplasm)
   Genes: ISPF_PSEPK
   Rhea 23864, 23865; KEGG R05637; MetaNetX MNXR101424

6. R4D22A370, EC 5.3.3.2
   dimethylallyl diphosphate ⇌ isopentenyl diphosphate  (cytoplasm)
   Genes: Q88QC9_PSEPK
   Rhea 23284, 23285; KEGG R01123; MetaNetX MNXR100796

7. R4E5FD3D5, EC 2.5.1.10
   (2E)-geranyl diphosphate + isopentenyl diphosphate → diphosphate + (2E,6E)-farnesyl diphosphate  (cytoplasm)
   Genes: Q88QG6_PSEPK
   Rhea 19361, 19362; KEGG R02003; MetaNetX MNXR99634

8. RBCEFD4FC, EC 2.5.1.1
   dimethylallyl diphosphate + isopentenyl diphosphate → (2E)-geranyl diphosphate + diphosphate  (cytoplasm)
   Genes: Q88QG6_PSEPK
   Rhea 22408, 22409; KEGG R01658; MetaNetX MNXR97512

9. R5BA06EDB, EC 1.17.1.2
   H(+) + NADH + (2E)-4-hydroxy-3-methylbut-2-enyl diphosphate → H2O + NAD(+) + isopentenyl diphosphate  (cytoplasm)
   Genes: ISPH_PSEPK
   MetaNetX MNXR100874

Genes: DXS_PSEPK, DXR_PSEPK, Q88QC9_PSEPK, Q88QG6_PSEPK, ISPH_PSEPK, ISPE_PSEPK, ISPF_PSEPK, ISPD_PSEPK